One subsystem of Path2Models BMID000000142109, a genome-scale metabolic model of Bordetella pertussis (strain ATCC 9797 / DSM 5571 / NCTC 10739 / 18323): 29 reactions and 28 genes.
The model assigns no subsystems; reactions are grouped by the KEGG pathway of their KEGG reaction, so a group may be only a fragment of its pathway. Arrows are two-way because the pipeline did not curate directions.

1. 5-phosphoribosylamine:diphosphate phospho-alpha-D-ribosyltransferase (glutamate-amidating), EC 2.4.2.14
   H2O + L-glutamine zwitterion + 5-phosphoribosyl diphosphate <-> diphosphate(3-) + 5-phosphonato-D-ribosylaminium(1-) + L-glutamate  (intracellular)
   Genes: BN118_1071

2. hydrogen-carbonate:L-glutamine amido-ligase (ADP-forming, carbamate-phosphorylating), EC 6.3.5.5
   H2O + 2 ATP + L-glutamine zwitterion + bicarbonate <-> 2 H(+) + carbamoyl phosphate(2-) + 2 ADP + L-glutamate + phosphate  (intracellular)
   Genes: BN118_1109 or BN118_1110

3. carbamoyl-phosphate:L-aspartate carbamoyltransferase, EC 2.1.3.2
   H(+) + N-carbamoyl-L-aspartate(2-) + phosphate <-> carbamoyl phosphate(2-) + L-aspartate(1-)  (intracellular)
   Genes: BN118_0326 or BN118_1978

4. IMP:L-aspartate ligase (GDP-forming), EC 6.3.4.4
   H(+) + IMP(2-) + L-aspartate(1-) + GTP <-> 2 H(+) + GDP(2-) + N(6)-(1,2-dicarboxylatoethyl)-AMP(4-) + phosphate  (intracellular)
   Genes: BN118_1726

5. N6-(1,2-dicarboxyethyl)AMP AMP-lyase (fumarate-forming), EC 4.3.2.2
   AMP + fumarate(2-) <-> N(6)-(1,2-dicarboxylatoethyl)-AMP(4-)  (intracellular)
   Genes: BN118_2892

6. L-aspartate:L-glutamine amido-ligase (AMP-forming), EC 6.3.5.4
   H2O + ATP + L-glutamine zwitterion + L-aspartate(1-) <-> H(+) + diphosphate(3-) + AMP + L-asparagine zwitterion + L-glutamate  (intracellular)
   Genes: BN118_2811 or BN118_3551 or BN118_3552

7. L-aspartate:ammonia ligase (AMP-forming), EC 6.3.1.1, 6.3.5.4
   H(+) + diphosphate(3-) + AMP + L-asparagine zwitterion <-> NH4(+) + ATP + L-aspartate(1-)  (intracellular)
   Genes: BN118_2811

8. aspartate racemase, EC 5.1.1.13
   D-aspartate(1-) <-> L-aspartate(1-)  (intracellular)
   Genes: BN118_3216

9. L-Aspartate:2-oxoglutarate aminotransferase, EC 2.6.1.1
   oxaloacetate + L-glutamate <-> 2-oxoglutarate + L-aspartate(1-)  (intracellular)
   Genes: BN118_1889

10. L-Glutamate:NADP+ oxidoreductase (transaminating), EC 1.4.1.13
   H(+) + 2-oxoglutarate + L-glutamine zwitterion + NADPH <-> NADP(+) + 2 L-glutamate  (intracellular)
   Genes: BN118_3551 or BN118_3552 or BN118_0209 or BN118_1258 or BN118_1889 or BN118_2811

11. L-glutamate:NAD+ oxidoreductase (transaminating), EC 1.4.1.14
   H(+) + NADH(2-) + 2-oxoglutarate + L-glutamine zwitterion <-> NAD(+) + 2 L-glutamate  (intracellular)
   Genes: BN118_3551 or BN118_3552 or BN118_0209 or BN118_1258 or BN118_1889 or BN118_2811

12. L-glutamate:NAD+ oxidoreductase (deaminating), EC 1.4.1.2, 1.4.1.3, 1.4.1.4
   H2O + NAD(+) + L-glutamate <-> H(+) + NADH(2-) + NH4(+) + 2-oxoglutarate  (intracellular)
   Genes: BN118_1258 or BN118_0209 or BN118_1889 or BN118_3551 or BN118_3552

13. L-Glutamate:NADP+ oxidoreductase (deaminating), EC 1.4.1.13, 1.4.1.2, 1.4.1.3, 1.4.1.4
   H2O + NADP(+) + L-glutamate <-> H(+) + NH4(+) + 2-oxoglutarate + NADPH  (intracellular)
   Genes: BN118_1258 or BN118_0209 or BN118_1889 or BN118_3551 or BN118_3552

14. 4-aminobutanoate:2-oxoglutarate aminotransferase, EC 2.6.1.19
   4-oxobutanoate + L-glutamate <-> 4-aminobutanoate + 2-oxoglutarate  (intracellular)
   Genes: BN118_0770 or BN118_0986 or BN118_0763

15. 4-aminobutyrate transaminase (pyruvate dependent), EC 2.6.1.-, 2.6.1.96
   4-oxobutanoate + L-alanine zwitterion <-> 4-aminobutanoate + pyruvate  (intracellular)
   Genes: BN118_0763 or BN118_0770 or BN118_0986

16. L-Alanine:glyoxylate aminotransferase, EC 2.6.1.44
   pyruvate + glycine <-> L-alanine zwitterion + glyoxylate  (intracellular)
   Genes: BN118_3316

17. L-Alanine:2-oxoglutarate aminotransferase, EC 2.6.1.2
   pyruvate + L-glutamate <-> 2-oxoglutarate + L-alanine zwitterion  (intracellular)
   Genes: BN118_3316 or BN118_1889

18. L-Alanine:NAD+ oxidoreductase (deaminating), EC 1.4.1.1
   H2O + L-alanine zwitterion + NAD(+) <-> H(+) + NADH(2-) + NH4(+) + pyruvate  (intracellular)
   Genes: BN118_3316

19. Succinate-semialdehyde:NAD+ oxidoreductase, EC 1.2.1.16, 1.2.1.24
   2 H(+) + NADH(2-) + succinate(2-) <-> 4-oxobutanoate + H2O + NAD(+)  (intracellular)
   Genes: BN118_0466 or BN118_0985 or BN118_3000

20. (S)-1-pyrroline-5-carboxylate:NAD+ oxidoreductase, EC 1.5.1.-, 1.5.1.12
   2 H2O + (S)-1-pyrroline-5-carboxylate + NAD(+) <-> H(+) + NADH(2-) + L-glutamate  (intracellular)
   Genes: BN118_0678 or BN118_3444

21. L-Glutamate:ammonia ligase (ADP-forming), EC 6.3.1.2
   H(+) + L-glutamine zwitterion + ADP + phosphate <-> NH4(+) + ATP + L-glutamate  (intracellular)
   Genes: BN118_1824

22. (S)-1-pyrroline-5-carboxylate:NADP+ oxidoreductase, EC 1.5.1.12
   2 H2O + (S)-1-pyrroline-5-carboxylate + NADP(+) <-> H(+) + NADPH + L-glutamate  (intracellular)
   Genes: BN118_0678 or BN118_3444

23. L-glutamine:D-fructose-6-phosphate isomerase (deaminating), EC 2.6.1.16
   L-glutamine zwitterion + beta-D-fructofuranose 6-phosphate(2-) <-> 2-ammonio-2-deoxy-D-glucopyranose 6-phosphate(1-) + L-glutamate  (intracellular)
   Genes: BN118_3287

24. L-Glutamine amidohydrolase, EC 1.4.1.13, 1.4.7.1, 3.5.1.2, 3.5.1.38, 4.3.3.6, 6.3.5.4, 6.3.5.5
   H2O + L-glutamine zwitterion <-> NH4(+) + L-glutamate  (intracellular)
   Genes: BN118_1824

25. L-Asparagine amidohydrolase, EC 3.5.1.1, 3.5.1.38, 3.5.5.4
   NH4(+) + L-aspartate(1-) <-> L-asparagine zwitterion + H2O  (intracellular)
   Genes: BN118_2811

26. Succinate-semialdehyde:NADP+ oxidoreductase, EC 1.2.1.16, 1.2.1.79
   2 H(+) + succinate(2-) + NADPH <-> 4-oxobutanoate + H2O + NADP(+)  (intracellular)
   Genes: BN118_0466 or BN118_0985 or BN118_3000

27. L-alanine:oxaloacetate aminotransferase, EC 2.6.1.12
   pyruvate + L-aspartate(1-) <-> L-alanine zwitterion + oxaloacetate  (intracellular)
   Genes: BN118_3316

28. L-Citrulline:L-aspartate ligase (AMP-forming), EC 6.3.4.5
   H(+) + diphosphate(3-) + AMP + (N(omega)-L-arginino)succinate(1-) <-> L-citrulline zwitterion + ATP + L-aspartate(1-)  (intracellular)
   Genes: BN118_2722

29. 2-(Nomega-L-arginino)succinate arginine-lyase (fumarate-forming), EC 4.3.2.1
   L-argininium(1+) + fumarate(2-) <-> (N(omega)-L-arginino)succinate(1-)  (intracellular)
   Genes: BN118_0712 or BN118_2351

Genes: BN118_1071, BN118_2892, BN118_1726, BN118_1109, BN118_1110, BN118_0326, BN118_1978, BN118_2811, BN118_3551, BN118_3552, BN118_3216, BN118_1889, BN118_2722, BN118_0712, BN118_2351, BN118_3316, BN118_0466, BN118_0985, BN118_3000, BN118_0209, BN118_1258, BN118_0770, BN118_0986, BN118_0763, BN118_1824, BN118_0678, BN118_3444, BN118_3287

Subsystem: Alanine, aspartate and glutamate metabolism